CDC42-binding protein kinase beta (gene CDC42BPA, UniProt Q8IWQ7, HMDBP10941, locus 1q42.11) (part 2 of 2)

Organism: Homo sapiens

Associated metabolites
DG(22:0/22:0/0:0); DG(22:0/22:1(13Z)/0:0); DG(22:0/22:2(13Z,16Z)/0:0); DG(22:0/22:4(7Z,10Z,13Z,16Z)/0:0); DG(22:0/22:5(4Z,7Z,10Z,13Z,16Z)/0:0); DG(22:0/22:5(7Z,10Z,13Z,16Z,19Z)/0:0); DG(22:0/22:6(4Z,7Z,10Z,13Z,16Z,19Z)/0:0); DG(22:0/24:0/0:0); DG(22:0/24:1(15Z)/0:0); DG(22:1(13Z)/14:0/0:0); DG(22:1(13Z)/14:1(9Z)/0:0); DG(22:1(13Z)/15:0/0:0); DG(22:1(13Z)/16:0/0:0); DG(22:1(13Z)/16:1(9Z)/0:0); DG(22:1(13Z)/18:0/0:0); DG(22:1(13Z)/18:1(11Z)/0:0); DG(22:1(13Z)/18:1(9Z)/0:0); DG(22:1(13Z)/18:2(9Z,12Z)/0:0); DG(22:1(13Z)/18:3(6Z,9Z,12Z)/0:0); DG(22:1(13Z)/18:3(9Z,12Z,15Z)/0:0); DG(22:1(13Z)/18:4(6Z,9Z,12Z,15Z)/0:0); DG(22:1(13Z)/20:0/0:0); DG(22:1(13Z)/20:1(11Z)/0:0); DG(22:1(13Z)/20:2(11Z,14Z)/0:0); DG(22:1(13Z)/20:3(5Z,8Z,11Z)/0:0); DG(22:1(13Z)/20:3(8Z,11Z,14Z)/0:0); DG(22:1(13Z)/20:4(5Z,8Z,11Z,14Z)/0:0); DG(22:1(13Z)/20:4(8Z,11Z,14Z,17Z)/0:0); DG(22:1(13Z)/20:5(5Z,8Z,11Z,14Z,17Z)/0:0); DG(22:1(13Z)/22:0/0:0); DG(22:1(13Z)/22:1(13Z)/0:0); DG(22:1(13Z)/22:2(13Z,16Z)/0:0); DG(22:1(13Z)/22:4(7Z,10Z,13Z,16Z)/0:0); DG(22:1(13Z)/22:5(4Z,7Z,10Z,13Z,16Z)/0:0); DG(22:1(13Z)/22:5(7Z,10Z,13Z,16Z,19Z)/0:0); DG(22:1(13Z)/22:6(4Z,7Z,10Z,13Z,16Z,19Z)/0:0); DG(22:1(13Z)/24:0/0:0); DG(22:1(13Z)/24:1(15Z)/0:0); DG(22:2(13Z,16Z)/14:0/0:0); DG(22:2(13Z,16Z)/14:1(9Z)/0:0); DG(22:2(13Z,16Z)/15:0/0:0); DG(22:2(13Z,16Z)/16:0/0:0); DG(22:2(13Z,16Z)/16:1(9Z)/0:0); DG(22:2(13Z,16Z)/18:0/0:0); DG(22:2(13Z,16Z)/18:1(11Z)/0:0); DG(22:2(13Z,16Z)/18:1(9Z)/0:0); DG(22:2(13Z,16Z)/18:2(9Z,12Z)/0:0); DG(22:2(13Z,16Z)/18:3(6Z,9Z,12Z)/0:0); DG(22:2(13Z,16Z)/18:3(9Z,12Z,15Z)/0:0); DG(22:2(13Z,16Z)/18:4(6Z,9Z,12Z,15Z)/0:0); DG(22:2(13Z,16Z)/20:0/0:0); DG(22:2(13Z,16Z)/20:1(11Z)/0:0); DG(22:2(13Z,16Z)/20:2(11Z,14Z)/0:0); DG(22:2(13Z,16Z)/20:3(5Z,8Z,11Z)/0:0); DG(22:2(13Z,16Z)/20:3(8Z,11Z,14Z)/0:0); DG(22:2(13Z,16Z)/20:4(5Z,8Z,11Z,14Z)/0:0); DG(22:2(13Z,16Z)/20:4(8Z,11Z,14Z,17Z)/0:0); DG(22:2(13Z,16Z)/20:5(5Z,8Z,11Z,14Z,17Z)/0:0); DG(22:2(13Z,16Z)/22:0/0:0); DG(22:2(13Z,16Z)/22:1(13Z)/0:0); DG(22:2(13Z,16Z)/22:2(13Z,16Z)/0:0); DG(22:2(13Z,16Z)/22:4(7Z,10Z,13Z,16Z)/0:0); DG(22:2(13Z,16Z)/22:5(4Z,7Z,10Z,13Z,16Z)/0:0); DG(22:2(13Z,16Z)/22:5(7Z,10Z,13Z,16Z,19Z)/0:0); DG(22:2(13Z,16Z)/22:6(4Z,7Z,10Z,13Z,16Z,19Z)/0:0); DG(22:2(13Z,16Z)/24:0/0:0); DG(22:2(13Z,16Z)/24:1(15Z)/0:0); DG(22:4(7Z,10Z,13Z,16Z)/14:0/0:0); DG(22:4(7Z,10Z,13Z,16Z)/14:1(9Z)/0:0); DG(22:4(7Z,10Z,13Z,16Z)/15:0/0:0); DG(22:4(7Z,10Z,13Z,16Z)/16:0/0:0); DG(22:4(7Z,10Z,13Z,16Z)/16:1(9Z)/0:0); DG(22:4(7Z,10Z,13Z,16Z)/18:0/0:0); DG(22:4(7Z,10Z,13Z,16Z)/18:1(11Z)/0:0); DG(22:4(7Z,10Z,13Z,16Z)/18:1(9Z)/0:0); DG(22:4(7Z,10Z,13Z,16Z)/18:2(9Z,12Z)/0:0); DG(22:4(7Z,10Z,13Z,16Z)/18:3(6Z,9Z,12Z)/0:0); DG(22:4(7Z,10Z,13Z,16Z)/18:3(9Z,12Z,15Z)/0:0); DG(22:4(7Z,10Z,13Z,16Z)/18:4(6Z,9Z,12Z,15Z)/0:0); DG(22:4(7Z,10Z,13Z,16Z)/20:0/0:0); DG(22:4(7Z,10Z,13Z,16Z)/20:1(11Z)/0:0); DG(22:4(7Z,10Z,13Z,16Z)/20:2(11Z,14Z)/0:0); DG(22:4(7Z,10Z,13Z,16Z)/20:3(5Z,8Z,11Z)/0:0); DG(22:4(7Z,10Z,13Z,16Z)/20:3(8Z,11Z,14Z)/0:0); DG(22:4(7Z,10Z,13Z,16Z)/20:4(5Z,8Z,11Z,14Z)/0:0); DG(22:4(7Z,10Z,13Z,16Z)/20:4(8Z,11Z,14Z,17Z)/0:0); DG(22:4(7Z,10Z,13Z,16Z)/20:5(5Z,8Z,11Z,14Z,17Z)/0:0); DG(22:4(7Z,10Z,13Z,16Z)/22:0/0:0); DG(22:4(7Z,10Z,13Z,16Z)/22:1(13Z)/0:0); DG(22:4(7Z,10Z,13Z,16Z)/22:2(13Z,16Z)/0:0); DG(22:4(7Z,10Z,13Z,16Z)/22:4(7Z,10Z,13Z,16Z)/0:0); DG(22:4(7Z,10Z,13Z,16Z)/22:5(4Z,7Z,10Z,13Z,16Z)/0:0); DG(22:4(7Z,10Z,13Z,16Z)/22:5(7Z,10Z,13Z,16Z,19Z)/0:0); DG(22:4(7Z,10Z,13Z,16Z)/22:6(4Z,7Z,10Z,13Z,16Z,19Z)/0:0); DG(22:4(7Z,10Z,13Z,16Z)/24:0/0:0); DG(22:4(7Z,10Z,13Z,16Z)/24:1(15Z)/0:0); DG(22:5(4Z,7Z,10Z,13Z,16Z)/14:0/0:0); DG(22:5(4Z,7Z,10Z,13Z,16Z)/14:1(9Z)/0:0); DG(22:5(4Z,7Z,10Z,13Z,16Z)/15:0/0:0); DG(22:5(4Z,7Z,10Z,13Z,16Z)/16:0/0:0); DG(22:5(4Z,7Z,10Z,13Z,16Z)/16:1(9Z)/0:0); DG(22:5(4Z,7Z,10Z,13Z,16Z)/18:0/0:0); DG(22:5(4Z,7Z,10Z,13Z,16Z)/18:1(11Z)/0:0); DG(22:5(4Z,7Z,10Z,13Z,16Z)/18:1(9Z)/0:0); DG(22:5(4Z,7Z,10Z,13Z,16Z)/18:2(9Z,12Z)/0:0); DG(22:5(4Z,7Z,10Z,13Z,16Z)/18:3(6Z,9Z,12Z)/0:0); DG(22:5(4Z,7Z,10Z,13Z,16Z)/18:3(9Z,12Z,15Z)/0:0); DG(22:5(4Z,7Z,10Z,13Z,16Z)/18:4(6Z,9Z,12Z,15Z)/0:0); DG(22:5(4Z,7Z,10Z,13Z,16Z)/20:0/0:0); DG(22:5(4Z,7Z,10Z,13Z,16Z)/20:1(11Z)/0:0); DG(22:5(4Z,7Z,10Z,13Z,16Z)/20:2(11Z,14Z)/0:0); DG(22:5(4Z,7Z,10Z,13Z,16Z)/20:3(5Z,8Z,11Z)/0:0); DG(22:5(4Z,7Z,10Z,13Z,16Z)/20:3(8Z,11Z,14Z)/0:0); DG(22:5(4Z,7Z,10Z,13Z,16Z)/20:4(5Z,8Z,11Z,14Z)/0:0); DG(22:5(4Z,7Z,10Z,13Z,16Z)/20:4(8Z,11Z,14Z,17Z)/0:0); DG(22:5(4Z,7Z,10Z,13Z,16Z)/20:5(5Z,8Z,11Z,14Z,17Z)/0:0); DG(22:5(4Z,7Z,10Z,13Z,16Z)/22:0/0:0); DG(22:5(4Z,7Z,10Z,13Z,16Z)/22:1(13Z)/0:0); DG(22:5(4Z,7Z,10Z,13Z,16Z)/22:2(13Z,16Z)/0:0); DG(22:5(4Z,7Z,10Z,13Z,16Z)/22:4(7Z,10Z,13Z,16Z)/0:0); DG(22:5(4Z,7Z,10Z,13Z,16Z)/22:5(4Z,7Z,10Z,13Z,16Z)/0:0); DG(22:5(4Z,7Z,10Z,13Z,16Z)/22:5(7Z,10Z,13Z,16Z,19Z)/0:0); DG(22:5(4Z,7Z,10Z,13Z,16Z)/22:6(4Z,7Z,10Z,13Z,16Z,19Z)/0:0); DG(22:5(4Z,7Z,10Z,13Z,16Z)/24:0/0:0); DG(22:5(4Z,7Z,10Z,13Z,16Z)/24:1(15Z)/0:0); DG(22:5(7Z,10Z,13Z,16Z,19Z)/14:0/0:0); DG(22:5(7Z,10Z,13Z,16Z,19Z)/14:1(9Z)/0:0); DG(22:5(7Z,10Z,13Z,16Z,19Z)/15:0/0:0); DG(22:5(7Z,10Z,13Z,16Z,19Z)/16:0/0:0); DG(22:5(7Z,10Z,13Z,16Z,19Z)/16:1(9Z)/0:0); DG(22:5(7Z,10Z,13Z,16Z,19Z)/18:0/0:0); DG(22:5(7Z,10Z,13Z,16Z,19Z)/18:1(11Z)/0:0); DG(22:5(7Z,10Z,13Z,16Z,19Z)/18:1(9Z)/0:0); DG(22:5(7Z,10Z,13Z,16Z,19Z)/18:2(9Z,12Z)/0:0); DG(22:5(7Z,10Z,13Z,16Z,19Z)/18:3(6Z,9Z,12Z)/0:0); DG(22:5(7Z,10Z,13Z,16Z,19Z)/18:3(9Z,12Z,15Z)/0:0); DG(22:5(7Z,10Z,13Z,16Z,19Z)/18:4(6Z,9Z,12Z,15Z)/0:0); DG(22:5(7Z,10Z,13Z,16Z,19Z)/20:0/0:0); DG(22:5(7Z,10Z,13Z,16Z,19Z)/20:1(11Z)/0:0); DG(22:5(7Z,10Z,13Z,16Z,19Z)/20:2(11Z,14Z)/0:0); DG(22:5(7Z,10Z,13Z,16Z,19Z)/20:3(5Z,8Z,11Z)/0:0); DG(22:5(7Z,10Z,13Z,16Z,19Z)/20:3(8Z,11Z,14Z)/0:0); DG(22:5(7Z,10Z,13Z,16Z,19Z)/20:4(5Z,8Z,11Z,14Z)/0:0); DG(22:5(7Z,10Z,13Z,16Z,19Z)/20:4(8Z,11Z,14Z,17Z)/0:0); DG(22:5(7Z,10Z,13Z,16Z,19Z)/20:5(5Z,8Z,11Z,14Z,17Z)/0:0); DG(22:5(7Z,10Z,13Z,16Z,19Z)/22:0/0:0); DG(22:5(7Z,10Z,13Z,16Z,19Z)/22:1(13Z)/0:0); DG(22:5(7Z,10Z,13Z,16Z,19Z)/22:2(13Z,16Z)/0:0); DG(22:5(7Z,10Z,13Z,16Z,19Z)/22:4(7Z,10Z,13Z,16Z)/0:0); DG(22:5(7Z,10Z,13Z,16Z,19Z)/22:5(4Z,7Z,10Z,13Z,16Z)/0:0); DG(22:5(7Z,10Z,13Z,16Z,19Z)/22:5(7Z,10Z,13Z,16Z,19Z)/0:0); DG(22:5(7Z,10Z,13Z,16Z,19Z)/22:6(4Z,7Z,10Z,13Z,16Z,19Z)/0:0); DG(22:5(7Z,10Z,13Z,16Z,19Z)/24:0/0:0); DG(22:5(7Z,10Z,13Z,16Z,19Z)/24:1(15Z)/0:0); DG(22:6(4Z,7Z,10Z,13Z,16Z,19Z)/14:0/0:0); DG(22:6(4Z,7Z,10Z,13Z,16Z,19Z)/14:1(9Z)/0:0); DG(22:6(4Z,7Z,10Z,13Z,16Z,19Z)/15:0/0:0); DG(22:6(4Z,7Z,10Z,13Z,16Z,19Z)/16:0/0:0); DG(22:6(4Z,7Z,10Z,13Z,16Z,19Z)/16:1(9Z)/0:0); DG(22:6(4Z,7Z,10Z,13Z,16Z,19Z)/18:0/0:0); DG(22:6(4Z,7Z,10Z,13Z,16Z,19Z)/18:1(11Z)/0:0); DG(22:6(4Z,7Z,10Z,13Z,16Z,19Z)/18:1(9Z)/0:0); DG(22:6(4Z,7Z,10Z,13Z,16Z,19Z)/18:2(9Z,12Z)/0:0); DG(22:6(4Z,7Z,10Z,13Z,16Z,19Z)/18:3(6Z,9Z,12Z)/0:0); DG(22:6(4Z,7Z,10Z,13Z,16Z,19Z)/18:3(9Z,12Z,15Z)/0:0); DG(22:6(4Z,7Z,10Z,13Z,16Z,19Z)/18:4(6Z,9Z,12Z,15Z)/0:0); DG(22:6(4Z,7Z,10Z,13Z,16Z,19Z)/20:0/0:0); DG(22:6(4Z,7Z,10Z,13Z,16Z,19Z)/20:1(11Z)/0:0); DG(22:6(4Z,7Z,10Z,13Z,16Z,19Z)/20:2(11Z,14Z)/0:0); DG(22:6(4Z,7Z,10Z,13Z,16Z,19Z)/20:3(5Z,8Z,11Z)/0:0); DG(22:6(4Z,7Z,10Z,13Z,16Z,19Z)/20:3(8Z,11Z,14Z)/0:0); DG(22:6(4Z,7Z,10Z,13Z,16Z,19Z)/20:4(5Z,8Z,11Z,14Z)/0:0); DG(22:6(4Z,7Z,10Z,13Z,16Z,19Z)/20:4(8Z,11Z,14Z,17Z)/0:0); DG(22:6(4Z,7Z,10Z,13Z,16Z,19Z)/20:5(5Z,8Z,11Z,14Z,17Z)/0:0); DG(22:6(4Z,7Z,10Z,13Z,16Z,19Z)/22:0/0:0); DG(22:6(4Z,7Z,10Z,13Z,16Z,19Z)/22:1(13Z)/0:0); DG(22:6(4Z,7Z,10Z,13Z,16Z,19Z)/22:2(13Z,16Z)/0:0); DG(22:6(4Z,7Z,10Z,13Z,16Z,19Z)/22:4(7Z,10Z,13Z,16Z)/0:0); DG(22:6(4Z,7Z,10Z,13Z,16Z,19Z)/22:5(4Z,7Z,10Z,13Z,16Z)/0:0); DG(22:6(4Z,7Z,10Z,13Z,16Z,19Z)/22:5(7Z,10Z,13Z,16Z,19Z)/0:0); DG(22:6(4Z,7Z,10Z,13Z,16Z,19Z)/22:6(4Z,7Z,10Z,13Z,16Z,19Z)/0:0); DG(22:6(4Z,7Z,10Z,13Z,16Z,19Z)/24:0/0:0); DG(22:6(4Z,7Z,10Z,13Z,16Z,19Z)/24:1(15Z)/0:0); DG(24:0/14:0/0:0); DG(24:0/14:1(9Z)/0:0); DG(24:0/15:0/0:0); DG(24:0/16:0/0:0); DG(24:0/16:1(9Z)/0:0); DG(24:0/18:0/0:0); DG(24:0/18:1(11Z)/0:0); DG(24:0/18:1(9Z)/0:0); DG(24:0/18:2(9Z,12Z)/0:0); DG(24:0/18:3(6Z,9Z,12Z)/0:0); DG(24:0/18:3(9Z,12Z,15Z)/0:0); DG(24:0/18:4(6Z,9Z,12Z,15Z)/0:0); DG(24:0/20:0/0:0); DG(24:0/20:1(11Z)/0:0); DG(24:0/20:2(11Z,14Z)/0:0); DG(24:0/20:3(5Z,8Z,11Z)/0:0); DG(24:0/20:3(8Z,11Z,14Z)/0:0); DG(24:0/20:4(5Z,8Z,11Z,14Z)/0:0); DG(24:0/20:4(8Z,11Z,14Z,17Z)/0:0); DG(24:0/20:5(5Z,8Z,11Z,14Z,17Z)/0:0); DG(24:0/22:0/0:0); DG(24:0/22:1(13Z)/0:0); DG(24:0/22:2(13Z,16Z)/0:0); DG(24:0/22:4(7Z,10Z,13Z,16Z)/0:0); DG(24:0/22:5(4Z,7Z,10Z,13Z,16Z)/0:0); DG(24:0/22:5(7Z,10Z,13Z,16Z,19Z)/0:0); DG(24:0/22:6(4Z,7Z,10Z,13Z,16Z,19Z)/0:0); DG(24:0/24:0/0:0); DG(24:0/24:1(15Z)/0:0); DG(24:1(15Z)/14:0/0:0); DG(24:1(15Z)/14:1(9Z)/0:0); DG(24:1(15Z)/15:0/0:0); DG(24:1(15Z)/16:0/0:0); DG(24:1(15Z)/16:1(9Z)/0:0); DG(24:1(15Z)/18:0/0:0); DG(24:1(15Z)/18:1(11Z)/0:0); DG(24:1(15Z)/18:1(9Z)/0:0); DG(24:1(15Z)/18:2(9Z,12Z)/0:0); DG(24:1(15Z)/18:3(6Z,9Z,12Z)/0:0); DG(24:1(15Z)/18:3(9Z,12Z,15Z)/0:0); DG(24:1(15Z)/18:4(6Z,9Z,12Z,15Z)/0:0); DG(24:1(15Z)/20:0/0:0); DG(24:1(15Z)/20:1(11Z)/0:0); DG(24:1(15Z)/20:2(11Z,14Z)/0:0); DG(24:1(15Z)/20:3(5Z,8Z,11Z)/0:0); DG(24:1(15Z)/20:3(8Z,11Z,14Z)/0:0); DG(24:1(15Z)/20:4(5Z,8Z,11Z,14Z)/0:0); DG(24:1(15Z)/20:4(8Z,11Z,14Z,17Z)/0:0); DG(24:1(15Z)/20:5(5Z,8Z,11Z,14Z,17Z)/0:0); DG(24:1(15Z)/22:0/0:0); DG(24:1(15Z)/22:1(13Z)/0:0); DG(24:1(15Z)/22:2(13Z,16Z)/0:0); DG(24:1(15Z)/22:4(7Z,10Z,13Z,16Z)/0:0); DG(24:1(15Z)/22:5(4Z,7Z,10Z,13Z,16Z)/0:0); DG(24:1(15Z)/22:5(7Z,10Z,13Z,16Z,19Z)/0:0); DG(24:1(15Z)/22:6(4Z,7Z,10Z,13Z,16Z,19Z)/0:0); DG(24:1(15Z)/24:0/0:0); DG(24:1(15Z)/24:1(15Z)/0:0); DG(O-16:0/18:0/0:0); DG(O-18:0/2:0/0:0); DG(14:0/0:0/14:0); DG(14:0/0:0/15:0); DG(14:0/0:0/16:0); DG(14:0/0:0/18:0); DG(14:0/0:0/20:0); DG(14:0/0:0/22:0); DG(14:0/0:0/24:0); DG(14:0/0:0/14:1n5); DG(14:0/0:0/16:1n7); DG(14:0/0:0/18:1n7); DG(14:0/0:0/18:1n9); DG(14:0/0:0/20:1n9); DG(14:0/0:0/20:3n9); DG(14:0/0:0/22:1n9); DG(14:0/0:0/24:1n9); DG(14:0/0:0/18:2n6); DG(14:0/0:0/18:3n6); DG(14:0/0:0/20:2n6); DG(14:0/0:0/20:3n6); DG(14:0/0:0/20:4n6); DG(14:0/0:0/22:2n6); DG(14:0/0:0/22:4n6); DG(14:0/0:0/22:5n6); DG(14:0/0:0/18:3n3); DG(14:0/0:0/18:4n3); DG(14:0/0:0/20:4n3); DG(14:0/0:0/20:5n3); DG(14:0/0:0/22:5n3); DG(14:0/0:0/22:6n3); DG(15:0/0:0/15:0); DG(15:0/0:0/16:0); DG(15:0/0:0/18:0); DG(15:0/0:0/20:0); DG(15:0/0:0/22:0); DG(15:0/0:0/24:0); DG(15:0/0:0/14:1n5); DG(15:0/0:0/16:1n7); DG(15:0/0:0/18:1n7); DG(15:0/0:0/18:1n9); DG(15:0/0:0/20:1n9); DG(15:0/0:0/20:3n9); DG(15:0/0:0/22:1n9); DG(15:0/0:0/24:1n9); DG(15:0/0:0/18:2n6); DG(15:0/0:0/18:3n6); DG(15:0/0:0/20:2n6); DG(15:0/0:0/20:3n6); DG(15:0/0:0/20:4n6); DG(15:0/0:0/22:2n6); DG(15:0/0:0/22:4n6); DG(15:0/0:0/22:5n6); DG(15:0/0:0/18:3n3); DG(15:0/0:0/18:4n3); DG(15:0/0:0/20:4n3); DG(15:0/0:0/20:5n3); DG(15:0/0:0/22:5n3); DG(15:0/0:0/22:6n3); DG(16:0/0:0/18:0); DG(16:0/0:0/20:0); DG(16:0/0:0/22:0); DG(16:0/0:0/24:0); DG(16:0/0:0/14:1n5); DG(16:0/0:0/16:1n7); DG(16:0/0:0/18:1n7); DG(16:0/0:0/18:1n9); DG(16:0/0:0/20:1n9); DG(16:0/0:0/20:3n9); DG(16:0/0:0/22:1n9); DG(16:0/0:0/24:1n9); DG(16:0/0:0/18:2n6); DG(16:0/0:0/18:3n6); DG(16:0/0:0/20:2n6); DG(16:0/0:0/20:3n6); DG(16:0/0:0/20:4n6); DG(16:0/0:0/22:2n6); DG(16:0/0:0/22:4n6); DG(16:0/0:0/22:5n6); DG(16:0/0:0/18:3n3); DG(16:0/0:0/18:4n3); DG(16:0/0:0/20:4n3); DG(16:0/0:0/20:5n3); DG(16:0/0:0/22:5n3); DG(16:0/0:0/22:6n3); DG(18:0/0:0/18:0); DG(18:0/0:0/20:0); DG(18:0/0:0/22:0); DG(18:0/0:0/24:0); DG(18:0/0:0/14:1n5); DG(18:0/0:0/16:1n7); DG(18:0/0:0/18:1n7); DG(18:0/0:0/18:1n9); DG(18:0/0:0/20:1n9); DG(18:0/0:0/20:3n9); DG(18:0/0:0/22:1n9); DG(18:0/0:0/24:1n9); DG(18:0/0:0/18:2n6); DG(18:0/0:0/18:3n6); DG(18:0/0:0/20:2n6); DG(18:0/0:0/20:3n6); DG(18:0/0:0/20:4n6); DG(18:0/0:0/22:2n6); DG(18:0/0:0/22:4n6); DG(18:0/0:0/22:5n6); DG(18:0/0:0/18:3n3); DG(18:0/0:0/18:4n3); DG(18:0/0:0/20:4n3); DG(18:0/0:0/20:5n3); DG(18:0/0:0/22:5n3); DG(18:0/0:0/22:6n3); DG(20:0/0:0/20:0); DG(20:0/0:0/22:0); DG(20:0/0:0/24:0); DG(20:0/0:0/14:1n5); DG(20:0/0:0/16:1n7); DG(20:0/0:0/18:1n7); DG(20:0/0:0/18:1n9); DG(20:0/0:0/20:1n9); DG(20:0/0:0/20:3n9); DG(20:0/0:0/22:1n9); DG(20:0/0:0/24:1n9); DG(20:0/0:0/18:2n6); DG(20:0/0:0/18:3n6); DG(20:0/0:0/20:2n6); DG(20:0/0:0/20:3n6); DG(20:0/0:0/20:4n6); DG(20:0/0:0/22:2n6); DG(20:0/0:0/22:4n6); DG(20:0/0:0/22:5n6); DG(20:0/0:0/18:3n3); DG(20:0/0:0/18:4n3); DG(20:0/0:0/20:4n3); DG(20:0/0:0/20:5n3); DG(20:0/0:0/22:5n3); DG(20:0/0:0/22:6n3); DG(22:0/0:0/22:0); DG(22:0/0:0/24:0); DG(22:0/0:0/14:1n5); DG(22:0/0:0/16:1n7); DG(22:0/0:0/18:1n7); DG(22:0/0:0/18:1n9); DG(22:0/0:0/20:1n9); DG(22:0/0:0/20:3n9); DG(22:0/0:0/22:1n9); DG(22:0/0:0/24:1n9); DG(22:0/0:0/18:2n6); DG(22:0/0:0/18:3n6); DG(22:0/0:0/20:2n6); DG(22:0/0:0/20:3n6); DG(22:0/0:0/20:4n6); DG(22:0/0:0/22:2n6); DG(22:0/0:0/22:4n6); DG(22:0/0:0/22:5n6); DG(22:0/0:0/18:3n3); DG(22:0/0:0/18:4n3); DG(22:0/0:0/20:4n3); DG(22:0/0:0/20:5n3); DG(22:0/0:0/22:5n3); DG(22:0/0:0/22:6n3); DG(24:0/0:0/24:0); DG(24:0/0:0/14:1n5); DG(24:0/0:0/16:1n7); DG(24:0/0:0/18:1n7); DG(24:0/0:0/18:1n9); DG(24:0/0:0/20:1n9); DG(24:0/0:0/20:3n9); DG(24:0/0:0/22:1n9); DG(24:0/0:0/24:1n9); DG(24:0/0:0/18:2n6); DG(24:0/0:0/18:3n6); DG(24:0/0:0/20:2n6); DG(24:0/0:0/20:3n6); DG(24:0/0:0/20:4n6); DG(24:0/0:0/22:2n6); DG(24:0/0:0/22:4n6); DG(24:0/0:0/22:5n6); DG(24:0/0:0/18:3n3); DG(24:0/0:0/18:4n3); DG(24:0/0:0/20:4n3); DG(24:0/0:0/20:5n3); DG(24:0/0:0/22:5n3); DG(24:0/0:0/22:6n3); DG(14:1n5/0:0/14:1n5); DG(14:1n5/0:0/16:1n7); DG(14:1n5/0:0/18:1n7); DG(14:1n5/0:0/18:1n9); DG(14:1n5/0:0/20:1n9); DG(14:1n5/0:0/20:3n9); DG(14:1n5/0:0/22:1n9); DG(14:1n5/0:0/24:1n9); DG(14:1n5/0:0/18:2n6); DG(14:1n5/0:0/18:3n6); DG(14:1n5/0:0/20:2n6); DG(14:1n5/0:0/20:3n6); DG(14:1n5/0:0/20:4n6); DG(14:1n5/0:0/22:2n6); DG(14:1n5/0:0/22:4n6); DG(14:1n5/0:0/22:5n6); DG(14:1n5/0:0/18:3n3); DG(14:1n5/0:0/18:4n3); DG(14:1n5/0:0/20:4n3); DG(14:1n5/0:0/20:5n3); DG(14:1n5/0:0/22:5n3); DG(14:1n5/0:0/22:6n3); DG(16:1n7/0:0/16:1n7); DG(16:1n7/0:0/18:1n7); DG(16:1n7/0:0/18:1n9); DG(16:1n7/0:0/20:1n9); DG(16:1n7/0:0/20:3n9); DG(16:1n7/0:0/22:1n9); DG(16:1n7/0:0/24:1n9); DG(16:1n7/0:0/18:2n6); DG(16:1n7/0:0/18:3n6); DG(16:1n7/0:0/20:2n6); DG(16:1n7/0:0/20:3n6); DG(16:1n7/0:0/20:4n6); DG(16:1n7/0:0/22:2n6); DG(16:1n7/0:0/22:4n6); DG(16:1n7/0:0/22:5n6); DG(16:1n7/0:0/18:3n3); DG(16:1n7/0:0/18:4n3); DG(16:1n7/0:0/20:4n3); DG(16:1n7/0:0/20:5n3); DG(16:1n7/0:0/22:5n3); DG(16:1n7/0:0/22:6n3); DG(18:1n7/0:0/18:1n7); DG(18:1n7/0:0/18:1n9); DG(18:1n7/0:0/20:1n9); DG(18:1n7/0:0/20:3n9); DG(18:1n7/0:0/22:1n9); DG(18:1n7/0:0/24:1n9); DG(18:1n7/0:0/18:2n6); DG(18:1n7/0:0/18:3n6); DG(18:1n7/0:0/20:2n6); DG(18:1n7/0:0/20:3n6); DG(18:1n7/0:0/20:4n6); DG(18:1n7/0:0/22:2n6); DG(18:1n7/0:0/22:4n6); DG(18:1n7/0:0/22:5n6); DG(18:1n7/0:0/18:3n3); DG(18:1n7/0:0/18:4n3); DG(18:1n7/0:0/20:4n3); DG(18:1n7/0:0/20:5n3); DG(18:1n7/0:0/22:5n3); DG(18:1n7/0:0/22:6n3); DG(18:1n9/0:0/18:1n9); DG(18:1n9/0:0/20:1n9); DG(18:1n9/0:0/20:3n9); DG(18:1n9/0:0/22:1n9); DG(18:1n9/0:0/24:1n9); DG(18:1n9/0:0/18:2n6); DG(18:1n9/0:0/18:3n6); DG(18:1n9/0:0/20:2n6); DG(18:1n9/0:0/20:3n6); DG(18:1n9/0:0/20:4n6); DG(18:1n9/0:0/22:2n6); DG(18:1n9/0:0/22:4n6); DG(18:1n9/0:0/22:5n6); DG(18:1n9/0:0/18:3n3); DG(18:1n9/0:0/18:4n3); DG(18:1n9/0:0/20:4n3); DG(18:1n9/0:0/20:5n3); DG(18:1n9/0:0/22:5n3); DG(18:1n9/0:0/22:6n3); DG(20:1n9/0:0/20:1n9); DG(20:1n9/0:0/20:3n9); DG(20:1n9/0:0/22:1n9); DG(20:1n9/0:0/24:1n9); DG(20:1n9/0:0/18:2n6); DG(20:1n9/0:0/18:3n6); DG(20:1n9/0:0/20:2n6); DG(20:1n9/0:0/20:3n6); DG(20:1n9/0:0/20:4n6); DG(20:1n9/0:0/22:2n6); DG(20:1n9/0:0/22:4n6); DG(20:1n9/0:0/22:5n6); DG(20:1n9/0:0/18:3n3); DG(20:1n9/0:0/18:4n3); DG(20:1n9/0:0/20:4n3); DG(20:1n9/0:0/20:5n3); DG(20:1n9/0:0/22:5n3); DG(20:1n9/0:0/22:6n3); DG(20:3n9/0:0/20:3n9); DG(20:3n9/0:0/22:1n9); DG(20:3n9/0:0/24:1n9); DG(20:3n9/0:0/18:2n6); DG(20:3n9/0:0/18:3n6); DG(20:3n9/0:0/20:2n6); DG(20:3n9/0:0/20:3n6); DG(20:3n9/0:0/20:4n6); DG(20:3n9/0:0/22:2n6); DG(20:3n9/0:0/22:4n6); DG(20:3n9/0:0/22:5n6); DG(20:3n9/0:0/18:3n3); DG(20:3n9/0:0/18:4n3); DG(20:3n9/0:0/20:4n3); DG(20:3n9/0:0/20:5n3); DG(20:3n9/0:0/22:5n3); DG(20:3n9/0:0/22:6n3); DG(22:1n9/0:0/22:1n9); DG(22:1n9/0:0/24:1n9); DG(22:1n9/0:0/18:2n6); DG(22:1n9/0:0/18:3n6); DG(22:1n9/0:0/20:2n6); DG(22:1n9/0:0/20:3n6); DG(22:1n9/0:0/20:4n6); DG(22:1n9/0:0/22:2n6); DG(22:1n9/0:0/22:4n6); DG(22:1n9/0:0/22:5n6); DG(22:1n9/0:0/18:3n3); DG(22:1n9/0:0/18:4n3); DG(22:1n9/0:0/20:4n3); DG(22:1n9/0:0/20:5n3); DG(22:1n9/0:0/22:5n3); DG(22:1n9/0:0/22:6n3); DG(24:1n9/0:0/24:1n9); DG(24:1n9/0:0/18:2n6); DG(24:1n9/0:0/18:3n6); DG(24:1n9/0:0/20:2n6); DG(24:1n9/0:0/20:3n6); DG(24:1n9/0:0/20:4n6); DG(24:1n9/0:0/22:2n6); DG(24:1n9/0:0/22:4n6); DG(24:1n9/0:0/22:5n6); DG(24:1n9/0:0/18:3n3); DG(24:1n9/0:0/18:4n3); DG(24:1n9/0:0/20:4n3); DG(24:1n9/0:0/20:5n3); DG(24:1n9/0:0/22:5n3); DG(24:1n9/0:0/22:6n3); DG(18:2n6/0:0/18:2n6); DG(18:2n6/0:0/18:3n6); DG(18:2n6/0:0/20:2n6); DG(18:2n6/0:0/20:3n6); DG(18:2n6/0:0/20:4n6); DG(18:2n6/0:0/22:2n6); DG(18:2n6/0:0/22:4n6); DG(18:2n6/0:0/22:5n6); DG(18:2n6/0:0/18:3n3); DG(18:2n6/0:0/18:4n3); DG(18:2n6/0:0/20:4n3); DG(18:2n6/0:0/20:5n3); DG(18:2n6/0:0/22:5n3); DG(18:2n6/0:0/22:6n3); DG(18:3n6/0:0/18:3n6); DG(18:3n6/0:0/20:2n6); DG(18:3n6/0:0/20:3n6); DG(18:3n6/0:0/20:4n6); DG(18:3n6/0:0/22:2n6); DG(18:3n6/0:0/22:4n6); DG(18:3n6/0:0/22:5n6); DG(18:3n6/0:0/18:3n3); DG(18:3n6/0:0/18:4n3); DG(18:3n6/0:0/20:4n3); DG(18:3n6/0:0/20:5n3); DG(18:3n6/0:0/22:5n3); DG(18:3n6/0:0/22:6n3); DG(20:2n6/0:0/20:2n6); DG(20:2n6/0:0/20:3n6); DG(20:2n6/0:0/20:4n6); DG(20:2n6/0:0/22:2n6); DG(20:2n6/0:0/22:4n6); DG(20:2n6/0:0/22:5n6); DG(20:2n6/0:0/18:3n3); DG(20:2n6/0:0/18:4n3); DG(20:2n6/0:0/20:4n3); DG(20:2n6/0:0/20:5n3); DG(20:2n6/0:0/22:5n3); DG(20:2n6/0:0/22:6n3); DG(20:3n6/0:0/20:3n6); DG(20:3n6/0:0/20:4n6); DG(20:3n6/0:0/22:2n6); DG(20:3n6/0:0/22:4n6); DG(20:3n6/0:0/22:5n6); DG(20:3n6/0:0/18:3n3); DG(20:3n6/0:0/18:4n3); DG(20:3n6/0:0/20:4n3); DG(20:3n6/0:0/20:5n3); DG(20:3n6/0:0/22:5n3); DG(20:3n6/0:0/22:6n3); DG(20:4n6/0:0/20:4n6); DG(20:4n6/0:0/22:2n6); DG(20:4n6/0:0/22:4n6); DG(20:4n6/0:0/22:5n6); DG(20:4n6/0:0/18:3n3); DG(20:4n6/0:0/18:4n3); DG(20:4n6/0:0/20:4n3); DG(20:4n6/0:0/20:5n3); DG(20:4n6/0:0/22:5n3); DG(20:4n6/0:0/22:6n3); DG(22:2n6/0:0/22:2n6); DG(22:2n6/0:0/22:4n6); DG(22:2n6/0:0/22:5n6); DG(22:2n6/0:0/18:3n3); DG(22:2n6/0:0/18:4n3); DG(22:2n6/0:0/20:4n3); DG(22:2n6/0:0/20:5n3); DG(22:2n6/0:0/22:5n3); DG(22:2n6/0:0/22:6n3); DG(22:4n6/0:0/22:4n6); DG(22:4n6/0:0/22:5n6); DG(22:4n6/0:0/18:3n3); DG(22:4n6/0:0/18:4n3); DG(22:4n6/0:0/20:4n3); DG(22:4n6/0:0/20:5n3); DG(22:4n6/0:0/22:5n3); DG(22:4n6/0:0/22:6n3); DG(22:5n6/0:0/22:5n6); DG(22:5n6/0:0/18:3n3); DG(22:5n6/0:0/18:4n3); DG(22:5n6/0:0/20:4n3); DG(22:5n6/0:0/20:5n3); DG(22:5n6/0:0/22:5n3); DG(22:5n6/0:0/22:6n3); DG(18:3n3/0:0/18:3n3); DG(18:3n3/0:0/18:4n3); DG(18:3n3/0:0/20:4n3); DG(18:3n3/0:0/20:5n3); DG(18:3n3/0:0/22:5n3); DG(18:3n3/0:0/22:6n3); DG(18:4n3/0:0/18:4n3); DG(18:4n3/0:0/20:4n3); DG(18:4n3/0:0/20:5n3); DG(18:4n3/0:0/22:5n3); DG(18:4n3/0:0/22:6n3); DG(20:4n3/0:0/20:4n3); DG(20:4n3/0:0/20:5n3); DG(20:4n3/0:0/22:5n3); DG(20:4n3/0:0/22:6n3); DG(20:5n3/0:0/20:5n3); DG(20:5n3/0:0/22:5n3); DG(20:5n3/0:0/22:6n3); DG(22:5n3/0:0/22:5n3); DG(22:5n3/0:0/22:6n3); DG(22:6n3/0:0/22:6n3)

Gene Ontology
Function: catalytic activity; small gtpase regulator activity; gtpase regulator activity; nucleoside-triphosphatase regulator activity; protein serine/threonine kinase activity; protein kinase activity; enzyme regulator activity; atp binding; adenyl ribonucleotide binding; adenyl nucleotide binding; purine nucleoside binding; nucleoside binding; kinase activity; transferase activity, transferring phosphorus-containing groups; transferase activity; binding
Process: cellular metabolic process; phosphorus metabolic process; phosphate metabolic process; intracellular signaling pathway; signaling; signaling pathway; phosphorylation; protein amino acid phosphorylation; metabolic process